Gut microbiome atlas model msp_0478: Terpenoid backbone biosynthesis
Organism: [Clostridium] phoceensis (metagenomic species pangenome msp_0478)
16 reactions.
The model file names no subsystems; reactions are grouped by the subsystem or pathway that their identifiers have in BiGG, VMH, KEGG or MetaCyc, so a group may be only a fragment of its pathway.

1. (R)-Mevalonate:NAD+ oxidoreductase (CoA-acetylating), EC 1.1.1.88
   2 NAD + CoA + Mevalonic acid <=> 2 NADH + 2 H+ + HMG-CoA  (cytosol)

2. ATP:(R)-5-phosphomevalonate phosphotransferase, EC 2.7.4.2
   ATP + 5-phosphomevalonate <=> ADP + 5-diphosphomevalonate  (cytosol)

3. ATP:(R)-5-diphosphomevalonate carboxy-lyase (dehydrating), EC 4.1.1.33
   ATP + 5-diphosphomevalonate => ADP + Phosphate + CO2 + Isopentenyldiphosphate  (cytosol)

4. Isopentenyl-diphosphate delta3-delta2-isomerase, EC 5.3.3.2
   Isopentenyldiphosphate <=> DMAPP  (cytosol)

5. Dimethylallyl-diphosphate:isopentenyl-diphosphate, EC 2.5.1.1, 2.5.1.10, 2.5.1.29
   Isopentenyldiphosphate + DMAPP => PPi + Geranyldiphosphate  (cytosol)

6. Geranyl-diphosphate:isopentenyl-diphosphate geranyltrans-transferase, EC 2.5.1.1, 2.5.1.10, 2.5.1.29
   Isopentenyldiphosphate + Geranyldiphosphate => PPi + Farnesyldiphosphate  (cytosol)

7. trans,trans-Farnesyl-diphosphate:isopentenyl-diphosphate, EC 2.5.1.29
   Isopentenyldiphosphate + Farnesyldiphosphate => PPi + Geranylgeranyl diphosphate  (cytosol)

8. Hexaprenyl-pyrophosphate-synthase, EC 2.5.1.83
   3 Isopentenyldiphosphate + Farnesyldiphosphate => 3 PPi + all-trans-Hexaprenyl diphosphate  (cytosol)

9. di-trans,poly-cis-Decaprenyl-diphosphate:isopentenyl-diphosphate, EC 2.5.1.31
   7 Isopentenyldiphosphate + trans,trans,cis-Geranylgeranyl diphosphate => 7 PPi + Bactoprenyl diphosphate  (cytosol)

10. CTP: 2-C-Methyl-D-erythritol 4-phosphate cytidylyltransferase, EC 2.7.7.60
   CTP + 2-C-methyl-D-erythritol4-phosphate <=> PPi + 4--cytidine5-diphospho-2-C-methyl-D-erythritol  (cytosol)

11. ATP: 4-(Cytidine 5'-diphospho)-2-C-methyl-D-erythritol, EC 2.7.1.148
   ATP + 4--cytidine5-diphospho-2-C-methyl-D-erythritol <=> ADP + 2-phospho-4--cytidine5-diphospho-2-C-methyl-D-erythritol  (cytosol)

12. 2-Phospho-4-(cytidine 5'-diphospho)-2-C-methyl-D-erythritol, EC 4.6.1.12
   CMP + 2-C-methyl-D-erythritol2-4-cyclodiphosphate => 2-phospho-4--cytidine5-diphospho-2-C-methyl-D-erythritol  (cytosol)

13. 1-Deoxy-D-xylulose-5-phosphate isomeroreductase, EC 1.1.1.267
   NADP + 2-C-methyl-D-erythritol4-phosphate <=> NADPH + H+ + 1-deoxy-D-xylulose5-phosphate  (cytosol)

14. (E)-4-hydroxy-3-methylbut-2-en-1-yl-diphosphate:oxidized ferredoxinoxidoreductase (hydrating), EC 1.17.7.1
   2-C-methyl-D-erythritol2-4-cyclodiphosphate + 2 Reducedferredoxin <=> H2O + 1-Hydroxy-2-methyl-2-butenyl 4-diphosphate + 2 Oxidizedferredoxin  (cytosol)

15. isopentenyl-diphosphate:NAD(P)+ oxidoreductase, EC 1.17.1.2
   NADPH + H+ + 1-Hydroxy-2-methyl-2-butenyl 4-diphosphate => H2O + NADP + Isopentenyldiphosphate  (cytosol)

16. 1-hydroxy-2-methyl-2-(E)-butenyl 4-diphosphate reductase (dmpp), EC 1.17.1.2
   NADH + H+ + 1-Hydroxy-2-methyl-2-butenyl 4-diphosphate => H2O + NAD + DMAPP  (cytosol)